Path2Models BMID000000140558: Phenylalanine metabolism
Organism: Thermomicrobium roseum (strain ATCC 27502 / DSM 5159 / P-2)
24 reactions and 34 genes.
The model assigns no subsystems; reactions are grouped by the KEGG pathway of their KEGG reaction, so a group may be only a fragment of its pathway. Arrows are two-way because the pipeline did not curate directions.

1. L-Phenylalanine:2-oxoglutarate aminotransferase, EC 2.6.1.1, 2.6.1.24, 2.6.1.42, 2.6.1.5, 2.6.1.57, 2.6.1.58, 2.6.1.60, 2.6.1.7, 2.6.1.9
   2-oxoglutarate + L-phenylalanine <-> keto-phenylpyruvate + L-glutamate  (intracellular)
   Genes: trd_0435 or trd_1303 or trd_A0812 or MetaCyc_GI0S_2780_MONOMER or MetaCyc_GI0S_2420_MONOMER or MetaCyc_GI0S_1290_MONOMER

2. L-phenylalanine:NAD+ oxidoreductase (deaminating), EC 1.4.1.20, 1.4.1.9
   H2O + NAD(+) + L-phenylalanine <-> H(+) + NADH(2-) + NH4(+) + keto-phenylpyruvate  (intracellular)
   Genes: trd_0435 or trd_1303 or trd_A0812

3. trans-cinnamate,NADH:oxygen oxidoreductase (2,3-hydroxylating), EC 1.14.12.19
   H(+) + NADH(2-) + dioxygen + (2E)-3-phenylprop-2-enoate <-> (2E)-3-(cis-5,6-dihydroxycyclohexa-1,3-dien-1-yl)prop-2-enoate + NAD(+)  (intracellular)
   Genes: trd_A0341 or trd_A0838 or MetaCyc_GI0S_2308_MONOMER or MetaCyc_GI0S_2309_MONOMER

4. (2E)-3-(cis-5,6-dihydroxycyclohexa-1,3-dien-1-yl)prop-2-enoate:NAD+ oxidoreductase, EC 1.3.1.87
   H(+) + NADH(2-) + 2,3-dihydroxy-trans-cinnamate <-> (2E)-3-(cis-5,6-dihydroxycyclohexa-1,3-dien-1-yl)prop-2-enoate + NAD(+)  (intracellular)
   Genes: trd_A0926 or MetaCyc_GI0S_2306_MONOMER or MetaCyc_GI0S_2894_MONOMER

5. 3-(cis-5,6-dihydroxycyclohexa-1,3-dien-1-yl)propanoate:NAD+ oxidoreductase, EC 1.3.1.87
   H(+) + NADH(2-) + 3-(2,3-dihydroxyphenyl)propanoate <-> 3-(cis-5,6-dihydroxycyclohexa-1,3-dienyl)propanoate + NAD(+)  (intracellular)
   Genes: trd_A0926 or MetaCyc_GI0S_2306_MONOMER or MetaCyc_GI0S_2894_MONOMER

6. 3-phenylpropanoate,NADH:oxygen oxidoreductase (2,3-hydroxylating), EC 1.14.12.19
   H(+) + NADH(2-) + 3-phenylpropionate + dioxygen <-> 3-(cis-5,6-dihydroxycyclohexa-1,3-dienyl)propanoate + NAD(+)  (intracellular)
   Genes: trd_A0341 or trd_A0838 or MetaCyc_GI0S_2308_MONOMER or MetaCyc_GI0S_2309_MONOMER

7. acetaldehyde:NAD+ oxidoreductase (CoA-acetylating), EC 1.2.1.10
   H(+) + NADH(2-) + acetyl-CoA(4-) <-> CoA + acetaldehyde + NAD(+)  (intracellular)
   Genes: trd_1393 or MetaCyc_GI0S_2036_MONOMER or MetaCyc_GI0S_1812_MONOMER or MetaCyc_GI0S_1381_MONOMER

8. 4-hydroxy-2-oxopentanoate pyruvate-lyase (acetaldehyde-forming), EC 4.1.3.39
   pyruvate + acetaldehyde <-> 4-hydroxy-2-oxopentanoate  (intracellular)
   Genes: trd_1392 or MetaCyc_GI0S_1380_MONOMER

9. (2E)-3-(3-hydroxyphenyl)prop-2-enoate,NADH:oxygen oxidoreductase (2-hydroxylating), EC 1.14.13.127
   H(+) + NADH(2-) + 3-coumarate + dioxygen <-> 2,3-dihydroxy-trans-cinnamate + H2O + NAD(+)  (intracellular)

10. R06788, EC 1.13.11.16
   H(+) + 2-hydroxy-6-ketononatrienedioate <-> 2,3-dihydroxy-trans-cinnamate + dioxygen  (intracellular)

11. L-Phenylalanine:oxygen oxidoreductase (deaminating), EC 1.4.3.2
   H2O + dioxygen + L-phenylalanine <-> NH4(+) + keto-phenylpyruvate + hydrogen peroxide  (intracellular)
   Genes: trd_0435 or trd_1303 or trd_A0812

12. 2-phenylacetamide amidohydrolase, EC 3.5.1.4
   H(+) + H2O + 2-phenylacetamide <-> H(+) + NH4(+) + phenylacetate  (intracellular)
   Genes: trd_0510

13. Phenethylamine:oxygen oxidoreductase (deaminating), EC 1.4.3.21, 1.4.3.22, 1.4.3.4, 1.4.3.6
   H2O + dioxygen + phenylethylamine <-> NH4(+) + hydrogen peroxide + phenylacetaldehyde  (intracellular)
   Genes: MetaCyc_GI0S_643_MONOMER

14. Phenylethylalcohol:NAD+ oxidoreductase, EC 1.1.1.1, 1.1.1.90
   H(+) + NADH(2-) + phenylacetaldehyde <-> 2-phenylethanol + NAD(+)  (intracellular)
   Genes: MetaCyc_GI0S_579_MONOMER or MetaCyc_GI0S_1929_MONOMER or MetaCyc_GI0S_2354_MONOMER or MetaCyc_GI0S_2507_MONOMER or MetaCyc_GI0S_2722_MONOMER

15. (S)-3-hydroxyacyl-CoA:NAD+ oxidoreductase, EC 1.1.1.157, 1.1.1.35
   H(+) + NADH(2-) + 3-oxoadipyl-CoA(5-) <-> 3-hydroxyadipyl-CoA + NAD(+)  (intracellular)
   Genes: MetaCyc_GI0S_2301_MONOMER or MetaCyc_GI0S_2066_MONOMER

16. (3S)-3-hydroxyacyl-CoA hydro-lyase, EC 4.2.1.17
   H2O + 2,3-didehydroadipoyl-CoA <-> 3-hydroxyadipyl-CoA  (intracellular)
   Genes: trd_1762

17. Phenylacetate:CoA ligase, EC 6.2.1.-, 6.2.1.30
   diphosphate(3-) + AMP + phenylacetyl-CoA(4-) <-> CoA + ATP + phenylacetate  (intracellular)
   Genes: trd_1685 or MetaCyc_GI0S_1672_MONOMER

18. L-phenylalanine:pyruvate aminotransferase, EC 2.6.1.58
   pyruvate + L-phenylalanine <-> keto-phenylpyruvate + L-alanine zwitterion  (intracellular)
   Genes: trd_0435 or trd_1303 or trd_A0812

19. phenylacetyl-CoA:oxygen oxidoreductase (1,2-epoxidizing), EC 1.14.13.149
   H2O + 2-(1,2-epoxy-1,2-dihydrophenyl)acetyl-CoA + NADP(+) <-> H(+) + dioxygen + phenylacetyl-CoA(4-) + NADPH  (intracellular)

20. N-Benzoylglycine amidohydrolase, EC 3.5.1.32
   benzoate + glycine <-> N-benzoylglycine + H2O  (intracellular)
   Genes: trd_A0657

21. R06789, EC 3.7.1.-, 3.7.1.14
   H2O + 2-hydroxy-6-ketononatrienedioate <-> H(+) + fumarate(2-) + 2-Hydroxy-2,4-pentadienoate  (intracellular)
   Genes: MetaCyc_GI0S_2898_MONOMER

22. 2-oxepin-2(3H)-ylideneacetyl-CoA hydrolyase, EC 3.7.1.16
   H2O + oxepin-CoA <-> 3-oxo-5,6-dehydrosuberyl-CoA semialdehyde  (intracellular)

23. 3-oxo-5,6-dehydrosuberyl-CoA semialdehyde:NADP+ oxidoreductase, EC 1.17.1.7
   H2O + 3-oxo-5,6-dehydrosuberyl-CoA semialdehyde + NADP(+) <-> 2 H(+) + 3-oxo-5,6-dehydrosuberyl-CoA + NADPH  (intracellular)

24. 2-(1,2-epoxy-1,2-dihydrophenyl)acetyl-CoA isomerase, EC 5.3.3.18
   oxepin-CoA <-> 2-(1,2-epoxy-1,2-dihydrophenyl)acetyl-CoA  (intracellular)
   Genes: MetaCyc_GI0S_2067_MONOMER